Cardiolipin Biosynthesis CL(a-13:0/i-13:0/i-13:0/16:0) (PW387087)

Organism: Homo sapiens
Category: Metabolic

Reactions among these elements:
1. Dihydroxyacetone phosphate + NADH => Glycerol 3-phosphate + NAD; catalysed by Glycerol-3-phosphate dehydrogenase [NAD(+)], cytoplasmic (GPD1)
2. Anteisotridecanoyl-CoA + Glycerol 3-phosphate => Coenzyme A + LysoPA(a-13:0/0:0); catalysed by Glycerol-3-phosphate acyltransferase (GPAM)
3. LysoPA(a-13:0/0:0) + Isotridecanoyl-CoA => PA(a-13:0/i-13:0) + Coenzyme A; catalysed by 1-Acyl-sn-glycerol-3-phosphate acyltransferase epsilon (AGPAT5)
4. Cytidine triphosphate + PA(a-13:0/i-13:0) => Pyrophosphate + CDP-DG(a-13:0/i-13:0); catalysed by Phosphatidate cytidylyltransferase 2 (CDS2)
5. CDP-DG(a-13:0/i-13:0) + Glycerol 3-phosphate => PGP(a-13:0/i-13:0) + Cytidine monophosphate; catalysed by CDP-diacylglycerol--glycerol-3-phosphate 3-phosphatidyltransferase, mitochondrial (PGS1)

Proteins:
Glycerol-3-phosphate dehydrogenase [NAD(+)], cytoplasmic (GPD1, P21695); 1-Acyl-sn-glycerol-3-phosphate acyltransferase epsilon (AGPAT5, Q9NUQ2); Phosphatidate cytidylyltransferase 2 (CDS2, O95674); CDP-diacylglycerol--glycerol-3-phosphate 3-phosphatidyltransferase, mitochondrial (PGS1, Q32NB8); Phosphatidylglycerophosphatase and protein-tyrosine phosphatase 1 (PTPMT1, Q8WUK0); Cardiolipin synthase (CRLS1, Q9UJA2); Glycerol-3-phosphate acyltransferase

Genes in the diagram:
GPAM

Metabolites:
Anteisotridecanoyl-CoA; CDP-DG(a-13:0/i-13:0); Coenzyme A; Cytidine monophosphate; Cytidine triphosphate; Dihydroxyacetone phosphate; Glycerol 3-phosphate; Hydrogen Ion; Isotridecanoyl-CoA; LysoPA(a-13:0/0:0); NAD; NADH; PA(a-13:0/i-13:0); PG(16:0/16:0); PGP(a-13:0/i-13:0); Phosphate; Pyrophosphate; Water

Summary:
Cardiolipin (CL) is an important component of the inner mitochondrial membrane where it constitutes about 20% of the total lipid composition. It is essential for the optimal function of numerous enzymes that are involved in mitochondrial energy metabolism (Wikipedia). Cardiolipin biosynthesis occurs mainly in the mitochondria, but there also exists an alternative synthesis route for CDP-diacylglycerol that takes place in the endoplasmic reticulum. This second route may supplement this pathway. All membrane-localized enzymes are coloured dark green in the image. First, dihydroxyacetone phosphate (or glycerone phosphate) from glycolysis is used by the cytosolic enzyme glycerol-3-phosphate dehydrogenase [NAD(+)] to synthesize sn-glycerol 3-phosphate. Second, the mitochondrial outer membrane enzyme glycerol-3-phosphate acyltransferase esterifies an acyl-group to the sn-1 position of sn-glycerol 3-phosphate to form 1-acyl-sn-glycerol 3-phosphate (lysophosphatidic acid or LPA). Third, the enzyme 1-acyl-sn-glycerol-3-phosphate acyltransferase converts LPA into phosphatidic acid (PA or 1,2-diacyl-sn-glycerol 3-phosphate) by esterifying an acyl-group to the sn-2 position of the glycerol backbone. PA is then transferred to the inner mitochondrial membrane to continue cardiolipin synthesis. Fourth, magnesium-dependent phosphatidate cytidylyltransferase catalyzes the conversion of PA into CDP-diacylglycerol. Fifth, CDP-diacylglycerol--glycerol-3-phosphate 3-phosphatidyltransferase synthesizes phosphatidylglycerophosphate (PGP). Sixth, phosphatidylglycerophosphatase and protein-tyrosine phosphatase dephosphorylates PGP to form phosphatidylglycerol (PG). Last, cardiolipin synthase catalyzes the synthesis of cardiolipin by transferring a phosphatidyl group from a second CDP-diacylglycerol to PG. It requires a divalent metal cation cofactor.

References:
PMID 16678169, PMID 21173190, PMID 22409430, PMID 18238778, PMID 16460752